A KEGG organism pathway
Organism: Chlamydia muridarum Nigg 2 MCR (Prokaryotes > Bacteria > Chlamydiota > Chlamydia)
The steps and any description are KEGG's general ones. This genome's genes are matched to them by orthology.

Reaction sequence 1:
1. D-Fructose 6-phosphate => D-Glucosamine 6-phosphate. L-Glutamine + D-Fructose 6-phosphate <=> L-Glutamate + D-Glucosamine 6-phosphate (R00768, EC 2.6.1.16). Catalysed by glutamine---fructose-6-phosphate transaminase (isomerizing): BB17_01090.
2. D-Glucosamine 6-phosphate => alpha-D-Glucosamine 1-phosphate. alpha-D-Glucosamine 1-phosphate <=> D-Glucosamine 6-phosphate (R02060, EC 5.4.2.10). Catalysed by phosphoglucosamine mutase: glmM (BB17_01085).
3. alpha-D-Glucosamine 1-phosphate => N-Acetyl-alpha-D-glucosamine 1-phosphate. Acetyl-CoA + alpha-D-Glucosamine 1-phosphate <=> CoA + N-Acetyl-alpha-D-glucosamine 1-phosphate (R05332, EC 2.3.1.157). Catalysed by bifunctional UDP-N-acetylglucosamine pyrophosphorylase / glucosamine-1-phosphate N-acetyltransferase: BB17_04930.
4. N-Acetyl-alpha-D-glucosamine 1-phosphate => UDP-N-acetyl-alpha-D-glucosamine. UTP + N-Acetyl-alpha-D-glucosamine 1-phosphate <=> Diphosphate + UDP-N-acetyl-alpha-D-glucosamine (R00416, EC 2.7.7.23). Catalysed by UDP-N-acetylglucosamine/UDP-N-acetylgalactosamine diphosphorylase: BB17_00485; bifunctional UDP-N-acetylglucosamine pyrophosphorylase / glucosamine-1-phosphate N-acetyltransferase: BB17_04930.
5. UDP-N-acetyl-alpha-D-glucosamine => UDP-N-acetyl-3-(1-carboxyvinyl)-D-glucosamine. Phosphoenolpyruvate + UDP-N-acetyl-alpha-D-glucosamine <=> UDP-N-acetyl-3-(1-carboxyvinyl)-D-glucosamine + Orthophosphate (R00660, EC 2.5.1.7). Catalysed by UDP-N-acetylglucosamine 1-carboxyvinyltransferase: BB17_03945.
6. UDP-N-acetyl-3-(1-carboxyvinyl)-D-glucosamine => UDP-N-acetylmuramate. UDP-N-acetylmuramate + NAD+ <=> UDP-N-acetyl-3-(1-carboxyvinyl)-D-glucosamine + NADH + H+ (R03191, EC 1.3.1.98). Catalysed by UDP-N-acetylmuramate dehydrogenase: BB17_01175. Alternatively: UDP-N-acetylmuramate + NADP+ <=> UDP-N-acetyl-3-(1-carboxyvinyl)-D-glucosamine + NADPH + H+ (R03192, EC 1.3.1.98). Catalysed by UDP-N-acetylmuramate dehydrogenase: BB17_01175.

Reaction sequence 2 (genes listed for only part of it):
1. D-Ribulose 5-phosphate => D-Arabinose 5-phosphate. D-Arabinose 5-phosphate <=> D-Ribulose 5-phosphate (R01530, EC 5.3.1.13). Catalysed by arabinose-5-phosphate isomerase: BB17_03620.
2. D-Arabinose 5-phosphate => 3-Deoxy-D-manno-octulosonate 8-phosphate. 3-Deoxy-D-manno-octulosonate 8-phosphate + Orthophosphate <=> Phosphoenolpyruvate + D-Arabinose 5-phosphate + H2O (R03254, EC 2.5.1.55). Catalysed by 2-dehydro-3-deoxyphosphooctonate aldolase (KDO 8-P synthase): BB17_00135.
3. 3-Deoxy-D-manno-octulosonate 8-phosphate => 3-Deoxy-D-manno-octulosonate. Reaction R03350. No gene is listed for this step.
4. 3-Deoxy-D-manno-octulosonate => CMP-3-deoxy-D-manno-octulosonate. CTP + 3-Deoxy-D-manno-octulosonate <=> Diphosphate + CMP-3-deoxy-D-manno-octulosonate (R03351, EC 2.7.7.38). Catalysed by 3-deoxy-manno-octulosonate cytidylyltransferase (CMP-KDO synthetase): BB17_02420.

Further reactions:
* D-Mannose 6-phosphate <=> D-Mannose 1-phosphate (R01818, EC 5.4.2.8). Catalysed by phosphomannomutase: BB17_03040.
* N-Acetyl-alpha-D-galactosamine 1-phosphate => UDP-N-acetyl-D-galactosamine. UTP + N-Acetyl-alpha-D-galactosamine 1-phosphate <=> Diphosphate + UDP-N-acetyl-D-galactosamine (R10183, EC 2.7.7.83). Catalysed by UDP-N-acetylglucosamine/UDP-N-acetylgalactosamine diphosphorylase: BB17_00485.
* D-Glucose 1-phosphate => ADP-glucose. ATP + D-Glucose 1-phosphate <=> Diphosphate + ADP-glucose (R00948, EC 2.7.7.27). Catalysed by glucose-1-phosphate adenylyltransferase: BB17_04160.
* alpha-D-Glucose 6-phosphate <=> D-Fructose 6-phosphate (R13199, EC 5.3.1.9). Catalysed by glucose-6-phosphate isomerase: BB17_03505.

The pathway described above: Biosynthesis of nucleotide sugars - Chlamydia muridarum Nigg 2 MCR
KEGG pathway cmn01250
Class: Pathway map

Modules complete in this genome:
* UDP-GlcNAc biosynthesis, prokaryotes, Fru-6P => UDP-GlcNAc (M00909)
* UDP-MurNAc biosynthesis, Fru-6P => UDP-MurNAc (M00995)
